output_orthofinder_from_ec042 (PaulineGHG/aucomana): adenine salvage
Organism: an organism or community that the file does not name
3 reactions and 4 genes.

1. adenine deaminase
   H+ + adenine + H2O => ammonium + hypoxanthine  (cytosol)
   Genes: c4589

2. xanthine phosphoribosyltransferase
   hypoxanthine + 5-phospho-α-D-ribose 1-diphosphate => IMP + diphosphate  (cytosol)
   Genes: (c0154) or (c0384)

3. adenine phosphoribosyltransferase
   adenine + 5-phospho-α-D-ribose 1-diphosphate => AMP + diphosphate  (cytosol)
   Genes: c0588

Genes: c4589, c0588, c0154, c0384